BP (cumbof/muODE): guanine and guanosine salvage
Organism: an organism or community that the file does not name
3 reactions and 2 genes.

1. AMP:diphosphate phospho-D-ribosyltransferase (rxn00139_c0), EC 2.4.2.7
   PRPP + Adenine -> H+ + AMP + PPi  (cytosol)
   Genes: ABXX02000003_1_293

2. GMP:diphosphate 5-phospho-alpha-D-ribosyltransferase (rxn00915_c0), EC 2.4.2.22
   PRPP + Guanine -> H+ + PPi + GMP  (cytosol)
   Genes: ABXX02000003_1_293

3. XMP:pyrophosphate phosphoribosyltransferase (rxn01544_c0), EC 2.4.2.22
   PRPP + XAN -> H+ + PPi + XMP  (cytosol)
   Genes: ABXX02000003_1_104

Genes: ABXX02000003_1_293, ABXX02000003_1_104